One subsystem of lane821s003035_bin.1.p (franciscozorrilla/soil_auxo), a genome-scale metabolic model of an organism or community that the file does not name: 105 reactions and 110 genes.
The model file names no subsystems; reactions are grouped by the subsystem or pathway that their identifiers have in BiGG, VMH, KEGG or MetaCyc, so a group may be only a fragment of its pathway.

1. 4-amino-4-deoxychorismate synthase, EC 2.6.1.85
   Chorismate + L-Glutamine -> 4-amino-4-deoxychorismate + L-Glutamate  (cytosol)
   Genes: NODE_2_length_1068997_cov_945_179723_454 or (NODE_14_length_48503_cov_1393_129848_8 and NODE_14_length_48503_cov_1393_129848_9)

2. 4-aminobenzoate synthase, EC 4.1.3.38
   4-amino-4-deoxychorismate -> 4-Aminobenzoate + H+ + Pyruvate  (cytosol)
   Genes: NODE_14_length_48503_cov_1393_129848_7 or NODE_1_length_1547047_cov_986_860280_491

3. Dihydropteroate synthase, EC 2.5.1.15
   4-Aminobenzoate + 6-hydroxymethyl-dihydropterin pyrophosphate -> Dihydropteroate + Diphosphate  (cytosol)
   Genes: NODE_14_length_48503_cov_1393_129848_6

4. Dihydrofolate synthase, EC 6.3.2.12, 6.3.2.17
   ATP + Dihydropteroate + L-Glutamate -> ADP + 7,8-Dihydrofolate + H+ + Phosphate  (cytosol)
   Genes: NODE_1_length_1547047_cov_986_860280_421

5. Dihydrofolate reductase, EC 1.5.1.3
   7,8-Dihydrofolate + H+ + NADPH <-> NADP+ + 5,6,7,8-Tetrahydrofolate  (cytosol)
   Genes: NODE_3_length_846131_cov_785_661215_819 or NODE_5_length_303831_cov_1183_201479_67

6. 1-deoxy-D-xylulose 5-phosphate synthase, EC 2.2.1.7
   Glyceraldehyde 3-phosphate + H+ + Pyruvate -> CO2 + 1-deoxy-D-xylulose 5-phosphate  (cytosol)
   Genes: NODE_1_length_1547047_cov_986_860280_688

7. 1-deoxy-D-xylulose reductoisomerase, EC 1.1.1.267
   1-deoxy-D-xylulose 5-phosphate + H+ + NADPH -> 2-C-methyl-D-erythritol 4-phosphate + NADP+  (cytosol)
   Genes: NODE_1_length_1547047_cov_986_860280_1058 or NODE_1_length_1547047_cov_986_860280_1552

8. 2-C-methyl-D-erythritol 4-phosphate cytidylyltransferase, EC 2.7.7.60
   2-C-methyl-D-erythritol 4-phosphate + CTP + H+ -> 4-(cytidine 5'-diphospho)-2-C-methyl-D-erythritol + Diphosphate  (cytosol)
   Genes: NODE_12_length_58431_cov_29_568821_65

9. 4-(cytidine 5'-diphospho)-2-C-methyl-D-erythritol kinase, EC 2.7.1.148
   4-(cytidine 5'-diphospho)-2-C-methyl-D-erythritol + ATP -> 2-phospho-4-(cytidine 5'-diphospho)-2-C-methyl-D-erythritol + ADP + H+  (cytosol)
   Genes: NODE_14_length_48503_cov_1393_129848_33

10. 2-C-methyl-D-erythritol 2,4-cyclodiphosphate synthase, EC 4.6.1.12
   2-phospho-4-(cytidine 5'-diphospho)-2-C-methyl-D-erythritol -> 2-C-methyl-D-erythritol 2,4-cyclodiphosphate + CMP  (cytosol)
   Genes: NODE_12_length_58431_cov_29_568821_64

11. 2C-methyl-D-erythritol 2,4 cyclodiphosphate dehydratase
   2-C-methyl-D-erythritol 2,4-cyclodiphosphate + NADH -> 1-hydroxy-2-methyl-2-(E)-butenyl 4-diphosphate + H2O + NAD+  (cytosol)
   Genes: NODE_1_length_1547047_cov_986_860280_589

12. 1-hydroxy-2-methyl-2-(E)-butenyl 4-diphosphate reductase (dmpp), EC 1.17.1.2
   1-hydroxy-2-methyl-2-(E)-butenyl 4-diphosphate + H+ + NADH -> Dimethylallyl diphosphate + H2O + NAD+  (cytosol)
   Genes: NODE_1_length_1547047_cov_986_860280_580 or NODE_2_length_1068997_cov_945_179723_721

13. Dimethylallyltranstransferase, EC 2.5.1.1
   Dimethylallyl diphosphate + Isopentenyl diphosphate -> Geranyl diphosphate + Diphosphate  (cytosol)
   Genes: NODE_1_length_1547047_cov_986_860280_687

14. Geranyltranstransferase, EC 2.5.1.10
   Geranyl diphosphate + Isopentenyl diphosphate -> Farnesyl diphosphate + Diphosphate  (cytosol)
   Genes: NODE_1_length_1547047_cov_986_860280_687

15. Octaprenyl pyrophosphate synthase, EC 2.5.1.90
   Farnesyl diphosphate + 5 Isopentenyl diphosphate -> All-trans-Octaprenyl diphosphate + 5 Diphosphate  (cytosol)

16. 1,4-dihydroxy-2-naphthoate octaprenyltransferase
   1,4-Dihydroxy-2-naphthoate + All-trans-Octaprenyl diphosphate -> 2-Demethylmenaquinone 8 + CO2 + H+ + Diphosphate  (cytosol)

17. S-adenosylmethione:2-demethylmenaquinone methyltransferase
   2-Demethylmenaquinone 8 + S-Adenosyl-L-methionine -> S-Adenosyl-L-homocysteine + H+ + Menaquinone 8  (cytosol)
   Genes: NODE_1_length_1547047_cov_986_860280_1369

18. Isopentenyl-diphosphate D-isomerase, EC 5.3.3.2
   Isopentenyl diphosphate <-> Dimethylallyl diphosphate  (cytosol)
   Genes: NODE_2_length_1068997_cov_945_179723_722

19. 1-hydroxy-2-methyl-2-(E)-butenyl 4-diphosphate reductase (ipdp), EC 1.17.1.2
   1-hydroxy-2-methyl-2-(E)-butenyl 4-diphosphate + H+ + NADH -> H2O + Isopentenyl diphosphate + NAD+  (cytosol)
   Genes: NODE_1_length_1547047_cov_986_860280_580 or NODE_2_length_1068997_cov_945_179723_721

20. Thiazole phosphate synthesis
   ATP + L-Cysteine + 1-deoxy-D-xylulose 5-phosphate + L-Tyrosine -> 4-Hydroxy-benzyl alcohol + 4-Methyl-5-(2-phosphoethyl)-thiazole + L-Alanine + AMP + CO2 + H2O + H+ + Diphosphate  (cytosol)
   Genes: (NODE_1_length_1547047_cov_986_860280_1298 and NODE_2_length_1068997_cov_945_179723_13) or (NODE_1_length_1547047_cov_986_860280_240 and NODE_1_length_1547047_cov_986_860280_478) or (NODE_1_length_1547047_cov_986_860280_240 and NODE_2_length_1068997_cov_945_179723_13) or (NODE_1_length_1547047_cov_986_860280_240 and NODE_1_length_1547047_cov_986_860280_478 and NODE_2_length_1068997_cov_945_179723_13) or (NODE_1_length_1547047_cov_986_860280_240 and NODE_1_length_1547047_cov_986_860280_478 and NODE_2_length_1068997_cov_945_179723_885)

21. Thiamine-phosphate diphosphorylase, EC 2.5.1.3
   2-Methyl-4-amino-5-hydroxymethylpyrimidine diphosphate + 4-Methyl-5-(2-phosphoethyl)-thiazole + H+ -> Diphosphate + Thiamin monophosphate  (cytosol)
   Genes: NODE_2_length_1068997_cov_945_179723_9 or NODE_7_length_203519_cov_1210_542489_97

22. Thiamine-phosphate kinase, EC 2.7.4.16
   ATP + Thiamin monophosphate -> ADP + Thiamine diphosphate  (cytosol)
   Genes: NODE_1_length_1547047_cov_986_860280_240

23. Thiamin pyrophosphatase, EC 3.6.1.-, 3.6.1.15
   H2O + Thiamine diphosphate -> H+ + Phosphate + Thiamin monophosphate  (cytosol)
   Genes: NODE_23_length_16058_cov_78_828421_7 or NODE_4_length_442511_cov_1292_584951_410

24. Acidphosphatase, EC 3.1.3.2
   2 H2O + Thiamine diphosphate -> H+ + 2 Phosphate + Thiamin  (cytosol)

25. 8-amino-7-oxononanoate synthase, EC 2.3.1.47
   L-Alanine + H+ + Pimeloyl-CoA <-> 8-Amino-7-oxononanoate + CO2 + CoA  (cytosol)
   Genes: NODE_1_length_1547047_cov_986_860280_756

26. Adenosylmethionine-8-amino-7-oxononanoate transaminase, EC 2.6.1.62
   8-Amino-7-oxononanoate + S-Adenosyl-L-methionine <-> S-Adenosyl-4-methylthio-2-oxobutanoate + 7,8-Diaminononanoate  (cytosol)
   Genes: NODE_1_length_1547047_cov_986_860280_754

27. Dethiobiotin synthase, EC 6.3.3.3
   ATP + CO2 + 7,8-Diaminononanoate -> ADP + Dethiobiotin + 3 H+ + Phosphate  (cytosol)
   Genes: NODE_1_length_1547047_cov_986_860280_755

28. Biotin synthase, EC 2.8.1.6
   Dethiobiotin + 2 Sulfur <-> Biotin + Hydrogen sulfide  (cytosol)
   Genes: NODE_1_length_1547047_cov_986_860280_560

29. Glutamyl-tRNA synthetase, EC 6.1.1.17, 6.1.1.24
   ATP + L-Glutamate + TRNA (Glu) -> AMP + L-Glutamyl-tRNA(Glu) + Diphosphate  (cytosol)
   Genes: NODE_12_length_58431_cov_29_568821_63

30. Glutamyl-tRNA reductase, EC 1.2.1.70
   L-Glutamyl-tRNA(Glu) + H+ + NADPH -> L-Glutamate 1-semialdehyde + NADP+ + TRNA (Glu)  (cytosol)
   Genes: NODE_1_length_1547047_cov_986_860280_412

31. Glutamate-1-semialdehyde aminotransferase, EC 5.4.3.8
   L-Glutamate 1-semialdehyde <-> 5-Amino-4-oxopentanoate  (cytosol)
   Genes: NODE_1_length_1547047_cov_986_860280_417 or NODE_7_length_203519_cov_1210_542489_8

32. Porphobilinogen synthase, EC 4.2.1.24
   2 5-Amino-4-oxopentanoate -> 2 H2O + H+ + Porphobilinogen  (cytosol)
   Genes: NODE_1_length_1547047_cov_986_860280_416

33. Hydroxymethylbilane synthase, EC 2.5.1.61, 4.3.1.8
   H2O + 4 Porphobilinogen -> Hydroxymethylbilane + 4 Ammonium  (cytosol)
   Genes: NODE_1_length_1547047_cov_986_860280_414

34. Uroporphyrinogen-III synthase, EC 4.2.1.75
   Hydroxymethylbilane -> H2O + Uroporphyrinogen III  (cytosol)
   Genes: NODE_1_length_1547047_cov_986_860280_415

35. Uroporphyrinogen methyltransferase, EC 2.1.1.107
   2 S-Adenosyl-L-methionine + Uroporphyrinogen III -> 2 S-Adenosyl-L-homocysteine + Dihydrosirohydrochlorin + H+  (cytosol)
   Genes: NODE_1_length_1547047_cov_986_860280_415

36. Sirohydrochlorin dehydrogenase (NAD), EC 1.3.1.76
   Dihydrosirohydrochlorin + NAD+ -> H+ + NADH + Sirohydrochlorin  (cytosol)

37. Sirohydrochlorin ferrochelatase, EC 4.99.1.4
   Fe2+ + Sirohydrochlorin -> 3 H+ + Siroheme  (cytosol)

38. Uroporphyrinogen decarboxylase (uroporphyrinogen III), EC 4.1.1.37
   4 H+ + Uroporphyrinogen III -> 4 CO2 + Coproporphyrinogen III  (cytosol)
   Genes: NODE_2_length_1068997_cov_945_179723_303

39. Coproporphyrinogen oxidase (O2 required), EC 1.3.3.3
   Coproporphyrinogen III + 2 H+ + O2 -> 2 CO2 + 2 H2O + Protoporphyrinogen IX  (cytosol)
   Genes: NODE_1_length_1547047_cov_986_860280_553 or NODE_2_length_1068997_cov_945_179723_139

40. Protoporphyrinogen oxidase (aerobic), EC 1.3.3.4
   1.5 O2 + Protoporphyrinogen IX -> 3 H2O + Protoporphyrin  (cytosol)
   Genes: NODE_2_length_1068997_cov_945_179723_305 or NODE_4_length_442511_cov_1292_584951_32

41. GSEALD
   L-Glutamate 1-semialdehyde + H2O + NADP+ -> L-Glutamate + 2 H+ + NADPH  (cytosol)

42. O-Phospho-4-hydroxy-L-threonine:2-oxoglutarate aminotransferase, EC 2.6.1.52
   L-Glutamate + 2-Oxo-3-hydroxy-4-phosphobutanoate <-> 2-Oxoglutarate + O-Phospho-4-hydroxy-L-threonine  (cytosol)
   Genes: NODE_3_length_846131_cov_785_661215_612

43. 5-amino-6-(5-phosphoribosylamino)uracil reductase, EC 1.1.1.193
   5-Amino-6-(5'-phosphoribosylamino)uracil + H+ + NADPH -> 5-Amino-6-(5'-phosphoribitylamino)uracil + NADP+  (cytosol)
   Genes: NODE_1_length_1547047_cov_986_860280_764

44. Pyrimidine phosphatase, EC 3.1.3.-, 3.1.3.104
   5-Amino-6-(5'-phosphoribitylamino)uracil + H2O -> 4-(1-D-Ribitylamino)-5-aminouracil + Phosphate  (cytosol)

45. Riboflavin synthase, EC 2.5.1.78, 2.5.1.9
   4-(1-D-Ribitylamino)-5-aminouracil + 3,4-dihydroxy-2-butanone 4-phosphate -> 6,7-Dimethyl-8-(1-D-ribityl)lumazine + 2 H2O + Phosphate  (cytosol)
   Genes: NODE_1_length_1547047_cov_986_860280_761 or (NODE_1_length_1547047_cov_986_860280_761 and NODE_1_length_1547047_cov_986_860280_763)

46. Riboflavin synthase, EC 2.5.1.9
   2 6,7-Dimethyl-8-(1-D-ribityl)lumazine -> 4-(1-D-Ribitylamino)-5-aminouracil + Riboflavin C17H20N4O6  (cytosol)
   Genes: NODE_1_length_1547047_cov_986_860280_761 and NODE_1_length_1547047_cov_986_860280_763

47. Riboflavin kinase, EC 2.7.1.26
   ATP + Riboflavin C17H20N4O6 -> ADP + FMN C17H19N4O9P + H+  (cytosol)
   Genes: NODE_1_length_1547047_cov_986_860280_1070

48. FMN adenylyltransferase, EC 2.7.7.2
   ATP + FMN C17H19N4O9P + H+ -> FAD + Diphosphate  (cytosol)
   Genes: NODE_1_length_1547047_cov_986_860280_1070

49. FMN reductase, EC 1.5.1.-, 1.5.1.36, 1.5.1.39, 1.5.1.41, 1.5.1.42
   FMN C17H19N4O9P + H+ + NADH -> Reduced FMN + NAD+  (cytosol)

50. Aspartate 1-decarboxylase, EC 4.1.1.11, 4.1.1.15
   L-Aspartate + H+ -> Beta-Alanine + CO2  (cytosol)
   Genes: NODE_2_length_1068997_cov_945_179723_765 or NODE_3_length_846131_cov_785_661215_476

51. Pantothenate synthase, EC 6.3.2.1
   Beta-Alanine + ATP + (R)-Pantoate -> AMP + H+ + (R)-Pantothenate + Diphosphate  (cytosol)
   Genes: NODE_2_length_1068997_cov_945_179723_764

52. Pantothenate kinase, EC 2.7.1.33
   ATP + (R)-Pantothenate -> D-4'-Phosphopantothenate + ADP + H+  (cytosol)
   Genes: NODE_14_length_48503_cov_1393_129848_12 or NODE_3_length_846131_cov_785_661215_197

53. Phosphopantothenate-cysteine ligase, EC 6.3.2.5
   D-4'-Phosphopantothenate + CTP + L-Cysteine -> N-((R)-4-Phosphopantothenoyl)-L-cysteine + CMP + H+ + Diphosphate  (cytosol)
   Genes: NODE_3_length_846131_cov_785_661215_177

54. Phosphopantothenoylcysteine decarboxylase, EC 4.1.1.36
   N-((R)-4-Phosphopantothenoyl)-L-cysteine + H+ -> CO2 + Pantetheine 4'-phosphate  (cytosol)
   Genes: NODE_1_length_1547047_cov_986_860280_1010 or NODE_3_length_846131_cov_785_661215_177

55. Pantetheine-phosphate adenylyltransferase, EC 2.7.7.3
   ATP + H+ + Pantetheine 4'-phosphate -> Dephospho-CoA + Diphosphate  (cytosol)
   Genes: NODE_1_length_1547047_cov_986_860280_950

56. Dephospho-CoA kinase, EC 2.7.1.24
   ATP + Dephospho-CoA -> ADP + CoA + H+  (cytosol)
   Genes: NODE_1_length_1547047_cov_986_860280_306

57. L-aspartate oxidase, EC 1.4.3.16
   L-Aspartate + O2 -> Hydrogen peroxide + H+ + Iminoaspartate  (cytosol)
   Genes: NODE_1_length_1547047_cov_986_860280_447

58. Quinolinate synthase, EC 2.5.1.72
   Dihydroxyacetone phosphate + Iminoaspartate -> 2 H2O + Phosphate + Quinolinate  (cytosol)
   Genes: NODE_1_length_1547047_cov_986_860280_449

59. Nicotinate-nucleotide diphosphorylase (carboxylating), EC 2.4.2.19
   2 H+ + 5-Phospho-alpha-D-ribose 1-diphosphate + Quinolinate -> CO2 + Nicotinate D-ribonucleotide + Diphosphate  (cytosol)
   Genes: NODE_1_length_1547047_cov_986_860280_448

60. 6-carboxyhexanoate-CoA ligase, EC 6.2.1.14
   ATP + CoA + Pimelate -> AMP + Pimeloyl-CoA + Diphosphate  (cytosol)

61. 3,4-Dihydroxy-2-butanone-4-phosphate synthase, EC 4.1.99.12
   D-Ribulose 5-phosphate -> 3,4-dihydroxy-2-butanone 4-phosphate + Formate  (cytosol)
   Genes: NODE_1_length_1547047_cov_986_860280_762

62. 2,3-dihydroxybenzoylserine hydrolase
   2,3-dihydroxybenzoylserine + H2O -> 2,3-Dihydroxybenzoate + L-Serine  (cytosol)

63. 2,3-dihydro-2,3-dihydroxybenzoate dehydrogenase, EC 1.3.1.28
   2,3-Dihydro-2,3-dihydroxybenzoate + NAD+ <-> 2,3-Dihydroxybenzoate + H+ + NADH  (cytosol)
   Genes: NODE_3_length_846131_cov_785_661215_713

64. 2,3-dihydroxybenzoate adenylate synthase, EC 2.7.7.58
   2,3-Dihydroxybenzoate + ATP + H+ -> (2,3-Dihydroxybenzoyl)adenylate + Diphosphate  (cytosol)
   Genes: NODE_3_length_846131_cov_785_661215_711

65. Enterochelin synthase
   3 (2,3-Dihydroxybenzoyl)adenylate + 3 L-seryl-AMP -> 6 AMP + Enterochelin + 10 H+  (cytosol)

66. (L-seryl)adenylate synthase
   ATP + H+ + L-Serine <-> Diphosphate + L-seryl-AMP  (cytosol)
   Genes: NODE_21_length_21294_cov_22_520997_3

67. GDP diphosphokinase, EC 2.7.6.5
   ATP + GDP -> AMP + H+ + Guanosine 3',5'-bis(diphosphate)  (cytosol)
   Genes: NODE_3_length_846131_cov_785_661215_627

68. Guanosine-3',5'-bis(diphosphate) 3'-diphosphatase, EC 3.1.7.2
   H2O + Guanosine 3',5'-bis(diphosphate) -> GDP + Diphosphate  (cytosol)
   Genes: NODE_3_length_846131_cov_785_661215_627

69. GTP cyclohydrolase I, EC 3.5.4.16
   GTP + H2O -> 2-Amino-4-hydroxy-6-(erythro-1,2,3-trihydroxypropyl)dihydropteridine triphosphate + Formate + H+  (cytosol)
   Genes: NODE_2_length_1068997_cov_945_179723_735

70. Dihydroneopterin triphosphate pyrophosphatase, EC 3.6.1.67
   2-Amino-4-hydroxy-6-(erythro-1,2,3-trihydroxypropyl)dihydropteridine triphosphate + H2O -> Dihydroneopterin monophosphate + H+ + Diphosphate  (cytosol)
   Genes: NODE_1_length_1547047_cov_986_860280_1394 or NODE_1_length_1547047_cov_986_860280_1506 or NODE_1_length_1547047_cov_986_860280_93 or NODE_2_length_1068997_cov_945_179723_194 or NODE_2_length_1068997_cov_945_179723_225 or NODE_3_length_846131_cov_785_661215_434 or NODE_3_length_846131_cov_785_661215_63 or NODE_5_length_303831_cov_1183_201479_176

71. Dihydroneopterin monophosphate dephosphorylase, EC 3.6.1.-
   Dihydroneopterin monophosphate + H2O -> Dihydroneopterin + Phosphate  (cytosol)
   Genes: NODE_3_length_846131_cov_785_661215_63 or NODE_6_length_257854_cov_816_621630_261

72. Dihydroneopterin aldolase reversible, EC 4.1.2.25
   Dihydroneopterin <-> 6-hydroxymethyl dihydropterin + Glycolaldehyde  (cytosol)

73. 6-hydroxymethyl-dihydropterin pyrophosphokinase, EC 2.7.6.3
   6-hydroxymethyl dihydropterin + ATP -> 6-hydroxymethyl-dihydropterin pyrophosphate + AMP + H+  (cytosol)

74. GTP diphosphokinase, EC 2.7.6.5
   ATP + GTP -> AMP + Guanosine 3'-diphosphate 5'-triphosphate + H+  (cytosol)
   Genes: NODE_1_length_1547047_cov_986_860280_469 or NODE_3_length_846131_cov_785_661215_627

75. Guanosine 3'-diphosphate 5'-triphosphate 3'-diphosphatase, EC 3.1.7.2
   Guanosine 3'-diphosphate 5'-triphosphate + H2O -> GTP + Diphosphate  (cytosol)
   Genes: NODE_3_length_846131_cov_785_661215_627

76. Hydroxyethylthiazole kinase, EC 2.7.1.50
   4-Methyl-5-(2-hydroxyethyl)-thiazole + ATP -> 4-Methyl-5-(2-phosphoethyl)-thiazole + ADP + H+  (cytosol)
   Genes: NODE_7_length_203519_cov_1210_542489_98

77. Hydroxymethylpyrimidine kinase (ATP), EC 2.7.1.49
   4-Amino-5-hydroxymethyl-2-methylpyrimidine + ATP -> 4-Amino-2-methyl-5-phosphomethylpyrimidine + ADP + H+  (cytosol)
   Genes: NODE_2_length_1068997_cov_945_179723_14 or NODE_8_length_142857_cov_1453_311157_48

78. Phosphomethylpyrimidine kinase, EC 2.7.4.7
   4-Amino-2-methyl-5-phosphomethylpyrimidine + ATP -> 2-Methyl-4-amino-5-hydroxymethylpyrimidine diphosphate + ADP  (cytosol)
   Genes: NODE_2_length_1068997_cov_945_179723_14 or NODE_8_length_142857_cov_1453_311157_48

79. 2-Methyl-4-amino-5-hydroxymethylpyrimidine diphosphatase
   2-Methyl-4-amino-5-hydroxymethylpyrimidine diphosphate + H2O -> 4-Amino-2-methyl-5-phosphomethylpyrimidine + H+ + Phosphate  (cytosol)
   Genes: NODE_23_length_16058_cov_78_828421_7 or NODE_2_length_1068997_cov_945_179723_137 or NODE_4_length_442511_cov_1292_584951_410

80. Isochorismate synthase, EC 5.4.4.2
   Chorismate <-> Isochorismate  (cytosol)
   Genes: NODE_1_length_1547047_cov_986_860280_21 or NODE_3_length_846131_cov_785_661215_712

81. Isochorismatase, EC 3.3.2.1
   H2O + Isochorismate -> 2,3-Dihydro-2,3-dihydroxybenzoate + Pyruvate  (cytosol)
   Genes: NODE_25_length_14893_cov_105_312163_10 or NODE_3_length_846131_cov_785_661215_710

82. Lipoate-ATP adenylate transferase, EC 2.7.7.63, 6.3.1.20
   ATP + Lipoate + H+ -> Lipoyl-AMP + Diphosphate  (cytosol)
   Genes: NODE_2_length_1068997_cov_945_179723_320

83. Lipoyl-adenylate protein ligase
   Lipoyl-AMP -> AMP + Lipoate (protein bound)  (cytosol)
   Genes: NODE_2_length_1068997_cov_945_179723_320

84. 3-methyl-2-oxobutanoate hydroxymethyltransferase, EC 2.1.2.11
   3-Methyl-2-oxobutanoate + H2O + 5,10-Methylenetetrahydrofolate -> 2-Dehydropantoate + 5,6,7,8-Tetrahydrofolate  (cytosol)
   Genes: NODE_2_length_1068997_cov_945_179723_763

85. 2-dehydropantoate 2-reductase, EC 1.1.1.169
   2-Dehydropantoate + H+ + NADPH -> NADP+ + (R)-Pantoate  (cytosol)
   Genes: NODE_1_length_1547047_cov_986_860280_959 or NODE_2_length_1068997_cov_945_179723_1037 or NODE_2_length_1068997_cov_945_179723_624

86. NAD diphosphatase, EC 3.6.1.22, 3.6.1.9
   H2O + NAD+ -> AMP + 2 H+ + NMN  (cytosol)
   Genes: NODE_1_length_1547047_cov_986_860280_1559 or NODE_3_length_846131_cov_785_661215_798 or NODE_7_length_203519_cov_1210_542489_170

87. Nicotinamide-nucleotide adenylyltransferase, EC 2.7.7.1, 2.7.7.18
   ATP + H+ + NMN -> NAD+ + Diphosphate  (cytosol)
   Genes: NODE_1_length_1547047_cov_986_860280_513 or NODE_1_length_1547047_cov_986_860280_538

88. NAD kinase, EC 2.7.1.23
   ATP + NAD+ -> ADP + H+ + NADP+  (cytosol)
   Genes: NODE_2_length_1068997_cov_945_179723_420

89. NAD nucleosidase, EC 3.2.2.5, 3.2.2.6, 3.5.1.-
   H2O + NAD+ -> ADPribose + H+ + Nicotinamide  (cytosol)

90. Nicotinamidase, EC 3.5.1.19
   H2O + Nicotinamide -> Nicotinate + Ammonium  (cytosol)
   Genes: NODE_25_length_14893_cov_105_312163_10 or NODE_2_length_1068997_cov_945_179723_807 or NODE_3_length_846131_cov_785_661215_224 or NODE_3_length_846131_cov_785_661215_799 or NODE_7_length_203519_cov_1210_542489_166

91. NADP phosphatase, EC 3.1.3.-, 3.1.3.1, 3.1.3.2
   H2O + NADP+ -> NAD+ + Phosphate  (cytosol)

92. NAD synthase (nh3), EC 6.3.1.5, 6.3.5.1
   ATP + Deamino-NAD+ + Ammonium -> AMP + H+ + NAD+ + Diphosphate  (cytosol)
   Genes: NODE_6_length_257854_cov_816_621630_168

93. PDBL_4
   Dihydroxyacetone phosphate + L-Glutamine + Alpha-D-Ribose 5-phosphate -> L-Glutamate + 3 H2O + H+ + Phosphate + Pyridoxal 5'-phosphate  (cytosol)

94. Pyridoxal 5-phosphate phosphatase, EC 3.1.3.74
   H2O + Pyridoxal 5'-phosphate -> Phosphate + Pyridoxal  (cytosol)
   Genes: NODE_2_length_1068997_cov_945_179723_137 or NODE_3_length_846131_cov_785_661215_391 or NODE_8_length_142857_cov_1453_311157_33

95. Ribosylnicotinamide kinase, EC 2.7.1.22
   ATP + N Ribosylnicotinamide -> ADP + H+ + NMN  (cytosol)
   Genes: NODE_1_length_1547047_cov_986_860280_513

96. O-succinylbenzoate-CoA synthase, EC 4.2.1.113
   2-Succinyl-6-hydroxy-2,4-cyclohexadiene-1-carboxylate -> H2O + O-Succinylbenzoate  (cytosol)
   Genes: NODE_1_length_1547047_cov_986_860280_26

97. O-succinylbenzoate-CoA ligase, EC 6.2.1.26
   ATP + CoA + O-Succinylbenzoate -> AMP + Diphosphate + O-Succinylbenzoyl-CoA  (cytosol)
   Genes: NODE_1_length_1547047_cov_986_860280_25

98. Naphthoate synthase, EC 4.1.3.36
   O-Succinylbenzoyl-CoA -> CoA + 1,4-Dihydroxy-2-naphthoate  (cytosol)
   Genes: NODE_1_length_1547047_cov_986_860280_24

99. L threonine phosphate decarboxylase, EC 4.1.1.81
   H+ + L-Threonine O-3-phosphate -> D-1-Aminopropan-2-ol O-phosphate + CO2  (cytosol)

100. Tyrosine lyase, EC 4.1.99.19
   S-Adenosyl-L-methionine + NADPH + L-Tyrosine -> P-Cresol + 5'-Deoxyadenosine + Dehydroglycine + H+ + L-Methionine + NADP+  (cytosol)
   Genes: NODE_2_length_1068997_cov_945_179723_12

101. 5'-deoxyadenosine nuclosidase
   5'-Deoxyadenosine + H2O -> 5'-deoxyribose + Adenine  (cytosol)

102. Iron-sulfur cluster damage (peroxide, spontaneous)
   2 [4Fe-4S] iron-sulfur cluster + Hydrogen peroxide + 2 H+ -> 2 [3Fe-4S] damaged iron-sulfur cluster + 2 Iron (Fe3+) + 2 H2O  (cytosol)
   Genes: none (spontaneous)

103. Iron-sulfur cluster repair
   [3Fe-4S] damaged iron-sulfur cluster + Fe2+ -> [4Fe-4S] iron-sulfur cluster  (cytosol)
   Genes: NODE_6_length_257854_cov_816_621630_12

104. Pyridoxine 5-phosphate phosphatase, EC 3.1.3.74
   H2O + Pyridoxine 5'-phosphate -> Phosphate + Pyridoxine  (cytosol)
   Genes: NODE_3_length_846131_cov_785_661215_391

105. Pyridoxine kinase, EC 2.7.1.35
   ATP + Pyridoxine -> ADP + H+ + Pyridoxine 5'-phosphate  (cytosol)

Genes: NODE_23_length_16058_cov_78_828421_7, NODE_2_length_1068997_cov_945_179723_137, NODE_4_length_442511_cov_1292_584951_410, NODE_14_length_48503_cov_1393_129848_7, NODE_1_length_1547047_cov_986_860280_491, NODE_2_length_1068997_cov_945_179723_454, NODE_14_length_48503_cov_1393_129848_8, NODE_14_length_48503_cov_1393_129848_9, NODE_1_length_1547047_cov_986_860280_754, NODE_1_length_1547047_cov_986_860280_1369, NODE_1_length_1547047_cov_986_860280_756, NODE_1_length_1547047_cov_986_860280_764, NODE_2_length_1068997_cov_945_179723_765, NODE_3_length_846131_cov_785_661215_476, NODE_1_length_1547047_cov_986_860280_447, NODE_1_length_1547047_cov_986_860280_560, NODE_14_length_48503_cov_1393_129848_33, NODE_1_length_1547047_cov_986_860280_553, NODE_2_length_1068997_cov_945_179723_139, NODE_1_length_1547047_cov_986_860280_762, NODE_1_length_1547047_cov_986_860280_755, NODE_3_length_846131_cov_785_661215_713, NODE_3_length_846131_cov_785_661215_711, NODE_3_length_846131_cov_785_661215_819, NODE_5_length_303831_cov_1183_201479_67, NODE_1_length_1547047_cov_986_860280_421, NODE_14_length_48503_cov_1393_129848_6, NODE_1_length_1547047_cov_986_860280_687, NODE_1_length_1547047_cov_986_860280_580, NODE_2_length_1068997_cov_945_179723_721, NODE_3_length_846131_cov_785_661215_63, NODE_6_length_257854_cov_816_621630_261, NODE_1_length_1547047_cov_986_860280_1394, NODE_1_length_1547047_cov_986_860280_1506, NODE_1_length_1547047_cov_986_860280_93, NODE_2_length_1068997_cov_945_179723_194, NODE_2_length_1068997_cov_945_179723_225, NODE_3_length_846131_cov_785_661215_434, NODE_5_length_303831_cov_1183_201479_176, NODE_1_length_1547047_cov_986_860280_306, NODE_1_length_1547047_cov_986_860280_959, NODE_2_length_1068997_cov_945_179723_1037, NODE_2_length_1068997_cov_945_179723_624, NODE_1_length_1547047_cov_986_860280_1058, NODE_1_length_1547047_cov_986_860280_1552, NODE_1_length_1547047_cov_986_860280_688, NODE_6_length_257854_cov_816_621630_12, NODE_1_length_1547047_cov_986_860280_1070, NODE_1_length_1547047_cov_986_860280_417, NODE_7_length_203519_cov_1210_542489_8, NODE_3_length_846131_cov_785_661215_627, NODE_1_length_1547047_cov_986_860280_412, NODE_12_length_58431_cov_29_568821_63, NODE_2_length_1068997_cov_945_179723_735, NODE_1_length_1547047_cov_986_860280_469, NODE_7_length_203519_cov_1210_542489_98, NODE_1_length_1547047_cov_986_860280_414, NODE_2_length_1068997_cov_945_179723_14, NODE_8_length_142857_cov_1453_311157_48, NODE_1_length_1547047_cov_986_860280_21, NODE_3_length_846131_cov_785_661215_712, NODE_25_length_14893_cov_105_312163_10, NODE_3_length_846131_cov_785_661215_710, NODE_2_length_1068997_cov_945_179723_722, NODE_2_length_1068997_cov_945_179723_320, NODE_1_length_1547047_cov_986_860280_589, NODE_12_length_58431_cov_29_568821_64, NODE_12_length_58431_cov_29_568821_65, NODE_2_length_1068997_cov_945_179723_763, NODE_1_length_1547047_cov_986_860280_1559, NODE_3_length_846131_cov_785_661215_798, NODE_7_length_203519_cov_1210_542489_170, NODE_2_length_1068997_cov_945_179723_420, NODE_6_length_257854_cov_816_621630_168, NODE_1_length_1547047_cov_986_860280_513, NODE_1_length_1547047_cov_986_860280_538, NODE_2_length_1068997_cov_945_179723_807, NODE_3_length_846131_cov_785_661215_224, NODE_3_length_846131_cov_785_661215_799, NODE_7_length_203519_cov_1210_542489_166, NODE_1_length_1547047_cov_986_860280_448, NODE_1_length_1547047_cov_986_860280_24, NODE_3_length_846131_cov_785_661215_612, NODE_2_length_1068997_cov_945_179723_764, NODE_3_length_846131_cov_785_661215_391, NODE_14_length_48503_cov_1393_129848_12, NODE_3_length_846131_cov_785_661215_197, NODE_1_length_1547047_cov_986_860280_416, NODE_1_length_1547047_cov_986_860280_1010, NODE_3_length_846131_cov_785_661215_177, NODE_2_length_1068997_cov_945_179723_305, NODE_4_length_442511_cov_1292_584951_32, NODE_1_length_1547047_cov_986_860280_950, NODE_8_length_142857_cov_1453_311157_33, NODE_1_length_1547047_cov_986_860280_449, NODE_1_length_1547047_cov_986_860280_761, NODE_1_length_1547047_cov_986_860280_763, NODE_21_length_21294_cov_22_520997_3, NODE_1_length_1547047_cov_986_860280_25, NODE_1_length_1547047_cov_986_860280_26, NODE_1_length_1547047_cov_986_860280_1298, NODE_2_length_1068997_cov_945_179723_13, NODE_1_length_1547047_cov_986_860280_240, NODE_1_length_1547047_cov_986_860280_478, NODE_2_length_1068997_cov_945_179723_885, NODE_2_length_1068997_cov_945_179723_9, NODE_7_length_203519_cov_1210_542489_97, NODE_2_length_1068997_cov_945_179723_12, NODE_1_length_1547047_cov_986_860280_415, NODE_2_length_1068997_cov_945_179723_303

Subsystem: Cofactor and Prosthetic Group Biosynthesis